# Basal transcription factors - Methanosphaera sp. BMS
KEGG pathway metb03022
Organism: Methanosphaera sp. BMS (Prokaryotes > Archaea > Methanobacteriota > Methanosphaera)
The steps and any description are KEGG's general ones. This genome's genes are matched to them by orthology.
Only part of this genome's gene assignments is listed here.
Class: Genetic Information Processing > Transcription

## Genes
tfb (AW729_00410): transcription initiation factor IIB [K03124]
tfb (AW729_08725): transcription initiation factor IIB [K03124]
